Transport, Outer Membrane Porin in an organism or community that the file does not name (part 2 of 2)
Subsystem of SRR9220429.asm1 (Gibbons-Lab/2021_microbiome_course_data), a genome-scale metabolic model of an organism or community that the file does not name. It holds 285 reactions and 12 genes.
The model file names no subsystems; reactions are grouped by the subsystem or pathway that their identifiers have in BiGG, VMH, KEGG or MetaCyc, so a group may be only a fragment of its pathway.

142. Glyceraldehyde transport via diffusion (extracellular to periplasm) (GLYALDtex)
   D-Glyceraldehyde [extracellular space] ⇌ D-Glyceraldehyde [periplasm]
   Genes: k141_1765_98 or k141_2090_5 or k141_2280_164 or k141_2643_9
   MetaNetX MNXR100311

143. Glycine betaine transport via diffusion (extracellular to periplasm) (GLYBtex)
   Glycine betaine [extracellular space] ⇌ Glycine betaine [periplasm]
   Genes: k141_1765_98 or k141_2090_5 or k141_2280_164 or k141_2643_9
   Rhea 28943, 28944; MetaNetX MNXR100317

144. Glycerol-2-phosphate transport via diffusion (extracellular to periplasm) (GLYC2Ptex)
   Glycerol 2-phosphate [extracellular space] ⇌ Glycerol 2-phosphate [periplasm]
   Genes: k141_1765_98 or k141_2090_5 or k141_2280_164 or k141_2643_9
   MetaNetX MNXR100319

145. Glycerol-3-phosphate transport via diffusion (extracellular to periplasm) (GLYC3Ptex)
   Glycerol 3-phosphate [extracellular space] ⇌ Glycerol 3-phosphate [periplasm]
   Genes: k141_1765_98 or k141_2090_5 or k141_2280_164 or k141_2643_9
   Rhea 34967, 34968; MetaNetX MNXR100308

146. D-glycerate transport via diffusion (extracellular to periplasm) (GLYCAtex)
   (R)-Glycerate [extracellular space] ⇌ (R)-Glycerate [periplasm]
   Genes: k141_1765_98 or k141_2090_5 or k141_2280_164 or k141_2643_9
   MetaNetX MNXR100323

147. Glycolate transport via diffusion (extracellular to periplasm) (GLYCLTtex)
   Glycolate [extracellular space] ⇌ Glycolate [periplasm]
   Genes: k141_1765_98 or k141_2090_5 or k141_2280_164 or k141_2643_9
   Rhea 29447, 29448; MetaNetX MNXR100333

148. Glycerol transport via diffusion (extracellular to periplasm) (GLYCtex)
   Glycerol [extracellular space] ⇌ Glycerol [periplasm]
   Genes: k141_1765_98 or k141_2090_5 or k141_2280_164 or k141_2643_9
   Rhea 29675, 29676; MetaNetX MNXR100343

149. Glycine transport via diffusion (extracellular to periplasm) (GLYtex)
   Glycine [extracellular space] ⇌ Glycine [periplasm]
   Genes: k141_1765_98 or k141_2090_5 or k141_2280_164 or k141_2643_9
   MetaNetX MNXR100371

150. GMP transport via diffusion (extracellular to periplasm) (GMPtex)
   GMP [extracellular space] ⇌ GMP [periplasm]
   Genes: k141_1765_98 or k141_2090_5 or k141_2280_164 or k141_2643_9
   MetaNetX MNXR100386

151. Guanosine transport via diffusion (extracellular to periplasm) (GSNtex)
   Guanosine [extracellular space] ⇌ Guanosine [periplasm]
   Genes: k141_1765_98 or k141_2090_5 or k141_2280_164 or k141_2643_9
   MetaNetX MNXR100433

152. Glutathione transport via diffusion (extracellular to periplasm) (GTHRDtex)
   Reduced glutathione [extracellular space] ⇌ Reduced glutathione [periplasm]
   Genes: k141_1765_98 or k141_2090_5 or k141_2280_164 or k141_2643_9
   MetaNetX MNXR100449

153. GTP transport via diffusion (extracellular to periplasm) (GTPtex)
   GTP [extracellular space] ⇌ GTP [periplasm]
   Genes: k141_1765_98 or k141_2090_5 or k141_2280_164 or k141_2643_9
   MetaNetX MNXR100462

154. Hydrogen peroxide transport via diffusion (external) (H2O2tex)
   Hydrogen peroxide [extracellular space] ⇌ Hydrogen peroxide [periplasm]
   Genes: k141_1765_98 or k141_2090_5 or k141_2280_164 or k141_2643_9 (can also be spontaneous)
   MetaNetX MNXR98640

155. H2O transport via diffusion (extracellular to periplasm) (H2Otex)
   H2O [extracellular space] ⇌ H2O [periplasm]
   Genes: k141_1765_98 or k141_2008_22 or k141_2090_5 or k141_2280_164 or k141_2643_9 or k141_310_79 (can also be spontaneous)
   Rhea 29667, 29668; MetaNetX MNXR98641

156. H2s transport via diffusion (extracellular to periplasm) (H2Stex)
   Hydrogen sulfide [extracellular space] ⇌ Hydrogen sulfide [periplasm]
   Genes: k141_1765_98 or k141_2090_5 or k141_2280_164 or k141_2643_9
   MetaNetX MNXR100494

157. Hydrogen transport via diffusion (extracellular to periplasm) (H2tex)
   Hydrogen [extracellular space] ⇌ Hydrogen [periplasm]
   Genes: k141_1765_98 or k141_2090_5 or k141_2280_164 or k141_2643_9 or (k141_2007_7 and k141_310_64)
   MetaNetX MNXR100495

158. 3-hydroxycinnamic acid transport via diffusion (extracellular to periplasm) (HCINNMtex)
   3-hydroxycinnamic acid [extracellular space] ⇌ 3-hydroxycinnamic acid [periplasm]
   Genes: k141_1765_98 or k141_2090_5 or k141_2280_164 or k141_2643_9
   MetaNetX MNXR100571

159. Mercury (Hg+2) transport via diffusion (extracellular to periplasm) (HG2tex)
   Mercury charged 2 [extracellular space] ⇌ Mercury charged 2 [periplasm]
   Genes: k141_1765_98 or k141_2090_5 or k141_2280_164 or k141_2643_9
   Rhea 32815, 32816; MetaNetX MNXR100625

160. L-histidine transport via diffusion (extracellular to periplasm) (HIStex)
   L-Histidine [extracellular space] ⇌ L-Histidine [periplasm]
   Genes: k141_1765_98 or k141_2090_5 or k141_2280_164 or k141_2643_9
   MetaNetX MNXR100649

161. L-homoserine transport via diffusion (extracellular to periplasm) (HOMtex)
   L-Homoserine [extracellular space] ⇌ L-Homoserine [periplasm]
   Genes: k141_1765_98 or k141_2090_5 or k141_2280_164 or k141_2643_9
   MetaNetX MNXR100678

162. 3-(3-hydroxyphenyl)propionate transport via diffusion (extracellular to periplasm) (HPPPNtex)
   3-(3-hydroxy-phenyl)propionate [extracellular space] ⇌ 3-(3-hydroxy-phenyl)propionate [periplasm]
   Genes: k141_1765_98 or k141_2090_5 or k141_2280_164 or k141_2643_9
   MetaNetX MNXR100697

163. Hexanoate transport via diffusion (extracellular to periplasm) (HXAtex)
   Hexanoate (n-C6:0) [extracellular space] ⇌ Hexanoate (n-C6:0) [periplasm]
   Genes: k141_1765_98 or k141_2090_5 or k141_2280_164 or k141_2643_9
   MetaNetX MNXR100750

164. Hypoxanthine transport via diffusion (extracellular to periplasm) (HYXNtex)
   Hypoxanthine [extracellular space] ⇌ Hypoxanthine [periplasm]
   Genes: k141_1765_98 or k141_2090_5 or k141_2280_164 or k141_2643_9
   MetaNetX MNXR100749

165. Proton transport via diffusion (extracellular to periplasm) (Htex)
   H+ [extracellular space] ⇌ H+ [periplasm]
   Genes: k141_1765_98 or k141_2090_5 or k141_2280_164 or k141_2643_9
   Rhea 34979, 34980; MetaNetX MNXR100765

166. Citrate transport via diffusion extracellular to periplasm (ICITtex)
   Isocitrate [extracellular space] ⇌ Isocitrate [periplasm]
   Genes: k141_1765_98 or k141_2090_5 or k141_2280_164 or k141_2643_9
   MetaNetX MNXR100788

167. L-idonate transport via diffusion (extracellular to periplasm) (IDONtex)
   L-Idonate [extracellular space] ⇌ L-Idonate [periplasm]
   Genes: k141_1765_98 or k141_2090_5 or k141_2280_164 or k141_2643_9
   MetaNetX MNXR100804

168. L-isoleucine transport via diffusion (extracellular to periplasm) (ILEtex)
   L-Isoleucine [extracellular space] ⇌ L-Isoleucine [periplasm]
   Genes: k141_1765_98 or k141_2090_5 or k141_2280_164 or k141_2643_9
   MetaNetX MNXR100824

169. IMP transport via diffusion (extracellular to periplasm) (IMPtex)
   IMP [extracellular space] ⇌ IMP [periplasm]
   Genes: k141_1765_98 or k141_2090_5 or k141_2280_164 or k141_2643_9
   MetaNetX MNXR100831

170. Indole transport via diffusion (extracellular to periplasm) (INDOLEtex)
   Indole [extracellular space] ⇌ Indole [periplasm]
   Genes: k141_1765_98 or k141_2090_5 or k141_2280_164 or k141_2643_9
   MetaNetX MNXR100836

171. Inositol transport via diffusion (extracellular to periplasm) (INSTtex)
   Myo-Inositol [extracellular space] ⇌ Myo-Inositol [periplasm]
   Genes: k141_1765_98 or k141_2090_5 or k141_2280_164 or k141_2643_9
   Rhea 32867, 32868; MetaNetX MNXR100848

172. Isethionate transport via diffusion (extracellular to periplasm) (ISETACtex)
   Isethionic acid [extracellular space] ⇌ Isethionic acid [periplasm]
   Genes: k141_1765_98 or k141_2090_5 or k141_2280_164 or k141_2643_9
   MetaNetX MNXR100881

173. Potassium transport via diffusion (extracellular to periplasm) (Ktex)
   Potassium [extracellular space] ⇌ Potassium [periplasm]
   Genes: k141_1765_98 or k141_2090_5 or k141_2280_164 or k141_2643_9
   Rhea 29463, 29464; MetaNetX MNXR100950

174. L-alanyl-D-glutamate transport via diffusion (extracellular to periplasm) (LALADGLUtex)
   L-alanine-D-glutamate [extracellular space] ⇌ L-alanine-D-glutamate [periplasm]
   Genes: k141_1765_98 or k141_2090_5 or k141_2280_164 or k141_2643_9
   Rhea 35127, 35128; MetaNetX MNXR101003

175. L-alanyl-L-glutamate transport via diffusion (extracellular to periplasm) (LALALGLUtex)
   L-alanine-L-glutamate [extracellular space] ⇌ L-alanine-L-glutamate [periplasm]
   Genes: k141_1765_98 or k141_2090_5 or k141_2280_164 or k141_2643_9
   Rhea 35135, 35136; MetaNetX MNXR101005

176. Lactose transport via diffusion (extracellular to periplasm) (LCTStex)
   Lactose [extracellular space] ⇌ Lactose [periplasm]
   Genes: k141_1765_98 or k141_2090_5 or k141_2280_164 or k141_2643_9
   MetaNetX MNXR101027

177. L-leucine transport via diffusion (extracellular to periplasm) (LEUtex)
   L-Leucine [extracellular space] ⇌ L-Leucine [periplasm]
   Genes: k141_1765_98 or k141_2090_5 or k141_2280_164 or k141_2643_9
   MetaNetX MNXR101057

178. Lipoate transport via diffusion (extracellular to periplasm) (LIPOtex)
   Lipoate [extracellular space] ⇌ Lipoate [periplasm]
   Genes: k141_1765_98 or k141_2090_5 or k141_2280_164 or k141_2643_9
   Rhea 29755, 29756; MetaNetX MNXR101092

179. L-lysine transport via diffusion (extracellular to periplasm) (LYStex)
   L-Lysine [extracellular space] ⇌ L-Lysine [periplasm]
   Genes: k141_1765_98 or k141_2090_5 or k141_2280_164 or k141_2643_9
   MetaNetX MNXR101269

180. L-Lyxose transport via diffusion (extracellular to periplasm) (LYXtex)
   L-Lyxose [extracellular space] ⇌ L-Lyxose [periplasm]
   Genes: k141_1765_98 or k141_2090_5 or k141_2280_164 or k141_2643_9
   MetaNetX MNXR101272

181. L-lactate transport via diffusion (extracellular to periplasm) (L_LACtex)
   L-Lactate [extracellular space] ⇌ L-Lactate [periplasm]
   Genes: k141_1765_98 or k141_2090_5 or k141_2280_164 or k141_2643_9
   Rhea 34987, 34988; MetaNetX MNXR100999

182. D-Malate transport via diffusion (extracellular to periplasm) (MALDtex)
   D-Malate [extracellular space] ⇌ D-Malate [periplasm]
   Genes: k141_1765_98 or k141_2090_5 or k141_2280_164 or k141_2643_9
   MetaNetX MNXR101341

183. Malate transport via diffusion (extracellular to periplasm) (MALtex)
   L-Malate [extracellular space] ⇌ L-Malate [periplasm]
   Genes: k141_1765_98 or k141_2090_5 or k141_2280_164 or k141_2643_9
   MetaNetX MNXR101367

184. Mannose 6-phosphate transport via diffusion (extracellular to periplasm) (MAN6Ptex)
   D-Mannose 6-phosphate [extracellular space] ⇌ D-Mannose 6-phosphate [periplasm]
   Genes: k141_1765_98 or k141_2090_5 or k141_2280_164 or k141_2643_9
   MetaNetX MNXR101385

185. 2-O-alpha-mannosyl-D-glycerate transport via diffusion (extracellular to periplasm) (MANGLYCtex)
   2(alpha-D-Mannosyl)-D-glycerate [extracellular space] ⇌ 2(alpha-D-Mannosyl)-D-glycerate [periplasm]
   Genes: k141_1765_98 or k141_2090_5 or k141_2280_164 or k141_2643_9
   MetaNetX MNXR101395

186. D-mannose transport via diffusion (extracellular to periplasm) (MANtex)
   D-Mannose [extracellular space] ⇌ D-Mannose [periplasm]
   Genes: k141_1765_98 or k141_2090_5 or k141_2280_164 or k141_2643_9
   MetaNetX MNXR101402

187. Melibiose transport via diffusion (extracellular to periplasm) (MELIBtex)
   Melibiose [extracellular space] ⇌ Melibiose [periplasm]
   Genes: k141_1765_98 or k141_2090_5 or k141_2280_164 or k141_2643_9
   MetaNetX MNXR138589

188. Methanol transport via diffusion (extracellular to periplasm) (MEOHtex)
   Methanol [extracellular space] ⇌ Methanol [periplasm]
   Genes: k141_1765_98 or k141_2090_5 or k141_2280_164 or k141_2643_9 (can also be spontaneous)
   Rhea 34871, 34872; MetaNetX MNXR101464

189. D-methionine transport via diffusion (extracellular to periplasm) (METDtex)
   D-Methionine [extracellular space] ⇌ D-Methionine [periplasm]
   Genes: k141_1765_98 or k141_2090_5 or k141_2280_164 or k141_2643_9
   Rhea 34911, 34912; MetaNetX MNXR101473

190. L-methionine S-oxide diffusion (extracellular) (METSOX1tex)
   L-Methionine Sulfoxide [extracellular space] ⇌ L-Methionine Sulfoxide [periplasm]
   Genes: k141_1765_98 or k141_2090_5 or k141_2280_164 or k141_2643_9
   MetaNetX MNXR101483

191. L-methionine R-oxide diffusion (extracellular) (METSOX2tex)
   L-methionine-R-sulfoxide [extracellular space] ⇌ L-methionine-R-sulfoxide [periplasm]
   Genes: k141_1765_98 or k141_2090_5 or k141_2280_164 or k141_2643_9
   MetaNetX MNXR138593

192. L-methionine transport via diffusion (extracellular to periplasm) (METtex)
   L-Methionine [extracellular space] ⇌ L-Methionine [periplasm]
   Genes: k141_1765_98 or k141_2090_5 or k141_2280_164 or k141_2643_9
   MetaNetX MNXR101493

193. Magnesium (Mg+2) transport via diffusion (extracellular to periplasm) (MG2tex)
   Magnesium [extracellular space] ⇌ Magnesium [periplasm]
   Genes: k141_1765_98 or k141_2090_5 or k141_2280_164 or k141_2497_3 or k141_2643_9
   Rhea 29827, 29828; MetaNetX MNXR101507

194. S-methyl-L-methionine transport via diffusion (extracellular to periplasm) (MMETtex)
   S-Methyl-L-methionine [extracellular space] ⇌ S-Methyl-L-methionine [periplasm]
   Genes: k141_1765_98 or k141_2090_5 or k141_2280_164 or k141_2643_9
   MetaNetX MNXR101659

195. Mannitol transport via diffusion (extracellular to periplasm) (MNLtex)
   D-Mannitol [extracellular space] ⇌ D-Mannitol [periplasm]
   Genes: k141_1765_98 or k141_2090_5 or k141_2280_164 or k141_2643_9
   MetaNetX MNXR101678

196. Manganese (Mn+2) transport via diffusion (extracellular to periplasm) (MNtex)
   Manganese [extracellular space] ⇌ Manganese [periplasm]
   Genes: k141_1765_98 or k141_2090_5 or k141_2280_164 or k141_2643_9
   Rhea 28699, 28700; MetaNetX MNXR101670

197. Molybdate transport via diffusion (extracellular to periplasm) (MOBDtex)
   Molybdate [extracellular space] ⇌ Molybdate [periplasm]
   Genes: k141_1765_98 or k141_2090_5 or k141_2280_164 or k141_2643_9
   Rhea 34907, 34908; MetaNetX MNXR101690

198. Methanesulfonate transport via diffusion (extracellular to periplasm) (MSO3tex)
   Methanesulfonate [extracellular space] ⇌ Methanesulfonate [periplasm]
   Genes: k141_1765_98 or k141_2090_5 or k141_2280_164 or k141_2643_9
   MetaNetX MNXR101742

199. Nitrious oxide transport via diffusion (extracellular to periplasm) (N2Otex)
   Nitrous oxide [extracellular space] ⇌ Nitrous oxide [periplasm]
   Genes: k141_1765_98 or k141_2090_5 or k141_2280_164 or k141_2643_9
   MetaNetX MNXR101797

200. Nicotinic acid transport via diffusion (extracellular to periplasm) (NACtex)
   Nicotinate [extracellular space] ⇌ Nicotinate [periplasm]
   Genes: k141_1765_98 or k141_2090_5 or k141_2280_164 or k141_2643_9
   MetaNetX MNXR101808

201. Sodium transport via diffusion (extracellular to periplasm) (NAtex)
   Sodium [extracellular space] ⇌ Sodium [periplasm]
   Genes: k141_1765_98 or k141_2090_5 or k141_2280_164 or k141_2643_9
   Rhea 34963, 34964; MetaNetX MNXR101804

202. Ammonia transport via diffusion (extracellular to periplasm) (NH4tex)
   Ammonium [extracellular space] ⇌ Ammonium [periplasm]
   Genes: k141_1765_98 or k141_2090_5 or k141_2280_164 or k141_2643_9 (can also be spontaneous)
   Rhea 28747, 28748; MetaNetX MNXR101950

203. Nickel transport via diffusion (extracellular to periplasm) (NI2tex)
   Nickel [extracellular space] ⇌ Nickel [periplasm]
   Genes: k141_1765_98 or k141_2090_5 or k141_2280_164 or k141_2643_9
   Rhea 29831, 29832; MetaNetX MNXR101958

204. NMN transport via diffusion (extracellular to periplasm) (NMNtex)
   NMN [extracellular space] ⇌ NMN [periplasm]
   Genes: k141_1765_98 or k141_2090_5 or k141_2280_164 or k141_2643_9
   Rhea 28482, 28483; MetaNetX MNXR101972

205. Nitrite transport via diffusion (extracellular to periplasm) (NO2tex)
   Nitrite [extracellular space] ⇌ Nitrite [periplasm]
   Genes: k141_1765_98 or k141_2090_5 or k141_2280_164 or k141_2643_9
   Rhea 28983, 28984; MetaNetX MNXR101912

206. Nitrate transport via diffusion (extracellular to periplasm) (NO3tex)
   Nitrate [extracellular space] ⇌ Nitrate [periplasm]
   Genes: k141_1765_98 or k141_2090_5 or k141_2280_164 or k141_2643_9
   Rhea 34923, 34924; MetaNetX MNXR101992

207. Nitric oxide transport via diffusion (extracellular to periplasm) (NOtex)
   Nitric oxide [extracellular space] ⇌ Nitric oxide [periplasm]
   Genes: k141_1765_98 or k141_2090_5 or k141_2280_164 or k141_2643_9
   MetaNetX MNXR101998

208. Superoxide anion transport via diffusion (extracellular to periplasm) (O2Stex)
   Superoxide anion [extracellular space] ⇌ Superoxide anion [periplasm]
   Genes: k141_1765_98 or k141_2090_5 or k141_2280_164 or k141_2643_9
   MetaNetX MNXR102089

209. Oxygen transport via diffusion (extracellular to periplasm) (O2tex)
   O2 [extracellular space] ⇌ O2 [periplasm]
   Genes: k141_1765_98 or k141_2090_5 or k141_2280_164 or k141_2643_9 (can also be spontaneous)
   MetaNetX MNXR102090

210. Oxaloacetate transport via diffusion extracellular to periplasm (OAAtex), EC 5.3.2.2
   Oxaloacetate [extracellular space] ⇌ Oxaloacetate [periplasm]
   Genes: k141_1765_98 or k141_2090_5 or k141_2280_164 or k141_2643_9
   MetaNetX MNXR102100

211. Octanoate transport via diffusion (extracellular to periplasm) (OCTAtex)
   Octanoate (n-C8:0) [extracellular space] ⇌ Octanoate (n-C8:0) [periplasm]
   Genes: k141_1765_98 or k141_2090_5 or k141_2280_164 or k141_2643_9
   Rhea 29759, 29760; MetaNetX MNXR99126

212. Ornithine transport via diffusion (extracellular to periplasm) (ORNtex)
   Ornithine [extracellular space] ⇌ Ornithine [periplasm]
   Genes: k141_1765_98 or k141_2090_5 or k141_2280_164 or k141_2643_9
   MetaNetX MNXR102223

213. Orotate transport via diffusion (extracellular to periplasm) (OROTtex)
   Orotate [extracellular space] ⇌ Orotate [periplasm]
   Genes: k141_1765_98 or k141_2090_5 or k141_2280_164 or k141_2643_9
   MetaNetX MNXR102230

214. Phenethylacetaldehyde transport via diffusion (extracellular to periplasm) (PACALDtex)
   Phenylacetaldehyde [extracellular space] ⇌ Phenylacetaldehyde [periplasm]
   Genes: k141_1765_98 or k141_2090_5 or k141_2280_164 or k141_2643_9
   MetaNetX MNXR102312

215. Phenethylamine transport via diffusion (extracellular to periplasm) (PEAMNtex)
   Phenethylamine [extracellular space] ⇌ Phenethylamine [periplasm]
   Genes: k141_1765_98 or k141_2090_5 or k141_2280_164 or k141_2643_9
   Rhea 29743, 29744; MetaNetX MNXR102462

216. Phosphoenolpyruvate transport via diffusion extracellular to periplasm (PEPtex)
   Phosphoenolpyruvate [extracellular space] ⇌ Phosphoenolpyruvate [periplasm]
   Genes: k141_1765_98 or k141_2090_5 or k141_2280_164 or k141_2643_9
   MetaNetX MNXR102494

217. L-phenylalanine transport via diffusion (extracellular to periplasm) (PHEtex)
   L-Phenylalanine [extracellular space] ⇌ L-Phenylalanine [periplasm]
   Genes: k141_1765_98 or k141_2090_5 or k141_2280_164 or k141_2643_9
   Rhea 27950, 27951; MetaNetX MNXR102637

218. Phosphate transport via diffusion (extracellular to periplasm) (PItex)
   Phosphate [extracellular space] ⇌ Phosphate [periplasm]
   Genes: k141_1765_98 or k141_2090_5 or k141_2280_164 or k141_2643_9
   Rhea 32823, 32824; MetaNetX MNXR102871

219. Pantothenate transport via diffusion (extracellular to periplasm) (PNTOtex)
   (R)-Pantothenate [extracellular space] ⇌ (R)-Pantothenate [periplasm]
   Genes: k141_1765_98 or k141_2090_5 or k141_2280_164 or k141_2643_9
   Rhea 34975, 34976; MetaNetX MNXR103051

220. Propanal transport via diffusion (extracellular to periplasm) (PPALtex)
   Propanal [extracellular space] ⇌ Propanal [periplasm]
   Genes: k141_1765_98 or k141_2090_5 or k141_2280_164 or k141_2643_9
   MetaNetX MNXR103071

221. Propionate transport via diffusion (PPAtex)
   Propionate (n-C3:0) [extracellular space] ⇌ Propionate (n-C3:0) [periplasm]
   Genes: k141_1765_98 or k141_2090_5 or k141_2280_164 or k141_2643_9
   MetaNetX MNXR103094

222. 3-phenylpropionate transport via diffusion (extracellular to periplasm) (PPPNtex)
   Phenylpropanoate [extracellular space] ⇌ Phenylpropanoate [periplasm]
   Genes: k141_1765_98 or k141_2090_5 or k141_2280_164 or k141_2643_9
   Rhea 29747, 29748; MetaNetX MNXR103136

223. Phosphonate transport via diffusion (extracellular to periplasm) (PPTtex)
   Phosphonate [extracellular space] ⇌ Phosphonate [periplasm]
   Genes: k141_1765_98 or k141_2090_5 or k141_2280_164 or k141_2643_9
   MetaNetX MNXR103151

224. L-Prolinylglycine transport via diffusion (extracellular to periplasm) (PROGLYtex)
   L-Prolinylglycine [extracellular space] ⇌ L-Prolinylglycine [periplasm]
   Genes: k141_1765_98 or k141_2090_5 or k141_2280_164 or k141_2643_9
   MetaNetX MNXR103191

225. L-proline transport via diffusion (extracellular to periplasm) (PROtex)
   L-Proline [extracellular space] ⇌ L-Proline [periplasm]
   Genes: k141_1765_98 or k141_2090_5 or k141_2280_164 or k141_2643_9
   MetaNetX MNXR103213

226. Phospho-L-serine transport via diffusion (extracellular to periplasm) (PSERtex)
   O-Phospho-L-serine [extracellular space] ⇌ O-Phospho-L-serine [periplasm]
   Genes: k141_1765_98 or k141_2090_5 or k141_2280_164 or k141_2643_9
   MetaNetX MNXR103246

227. Pseudouridine transport via diffusion (extracellular to periplasm) (PSURItex)
   Pseudouridine [extracellular space] ⇌ Pseudouridine [periplasm]
   Genes: k141_1765_98 or k141_2090_5 or k141_2280_164 or k141_2643_9

228. Putrescine transport via diffusion (extracellular to periplasm) (PTRCtex)
   Putrescine [extracellular space] ⇌ Putrescine [periplasm]
   Genes: k141_1765_98 or k141_2090_5 or k141_2280_164 or k141_2643_9
   MetaNetX MNXR103339

229. Pyridoxamine transport via diffusion (extracellular) (PYDAMtex)
   Pyridoxamine [extracellular space] ⇌ Pyridoxamine [periplasm]
   Genes: k141_1765_98 or k141_2090_5 or k141_2280_164 or k141_2643_9
   Rhea 28466, 28467; MetaNetX MNXR103358

230. Pyridoxine transport via diffusion (extracellular) (PYDXNtex)
   Pyridoxine [extracellular space] ⇌ Pyridoxine [periplasm]
   Genes: k141_1765_98 or k141_2090_5 or k141_2280_164 or k141_2643_9
   Rhea 28470, 28471; MetaNetX MNXR103364

231. Pyridoxal transport via diffusion (extracellular) (PYDXtex)
   Pyridoxal [extracellular space] ⇌ Pyridoxal [periplasm]
   Genes: k141_1765_98 or k141_2090_5 or k141_2280_164 or k141_2643_9
   Rhea 28462, 28463; MetaNetX MNXR103370

232. Pyruvate transport via diffusion (extracellular to periplasm) (PYRtex)
   Pyruvate [extracellular space] ⇌ Pyruvate [periplasm]
   Genes: k141_1765_98 or k141_2090_5 or k141_2280_164 or k141_2643_9
   MetaNetX MNXR103384

233. Quinate transport via diffusion (extracellular to periplasm) (QUIN2tex)
   Quinate [extracellular space] ⇌ Quinate [periplasm]
   Genes: k141_1765_98 or k141_2090_5 or k141_2280_164 or k141_2643_9
   Rhea 35195, 35196; MetaNetX MNXR103397

234. Ribose 5-phosphate transport via diffusion (extracellular to periplasm) (R5Ptex)
   Alpha-D-Ribose 5-phosphate [extracellular space] ⇌ Alpha-D-Ribose 5-phosphate [periplasm]
   Genes: k141_1765_98 or k141_2090_5 or k141_2280_164 or k141_2643_9
   MetaNetX MNXR103411

235. Raffinose transport transport via diffusion extracellular to periplasm (RAFFtex)
   Raffinose [extracellular space] ⇌ Raffinose [periplasm]
   Genes: k141_1765_98 or k141_2090_5 or k141_2280_164 or k141_2643_9
   MetaNetX MNXR103418

236. Ribose transport via diffusion (extracellular to periplasm) (RIBtex)
   D-Ribose [extracellular space] ⇌ D-Ribose [periplasm]
   Genes: k141_1765_98 or k141_2090_5 or k141_2280_164 or k141_2643_9
   MetaNetX MNXR104036

237. L-rhamnose transport via diffusion (extracellular to periplasm) (RMNtex)
   L-Rhamnose [extracellular space] ⇌ L-Rhamnose [periplasm]
   Genes: k141_1765_98 or k141_2090_5 or k141_2280_164 or k141_2643_9
   Rhea 34995, 34996; MetaNetX MNXR104042

238. D-sorbitol transport via diffusion (extracellular to periplasm) (SBTtex)
   D-Sorbitol [extracellular space] ⇌ D-Sorbitol [periplasm]
   Genes: k141_1765_98 or k141_2090_5 or k141_2280_164 or k141_2643_9
   MetaNetX MNXR104288

239. Selenate transport via diffusion (extracellular to periplasm) (SELtex)
   Selenate [extracellular space] ⇌ Selenate [periplasm]
   Genes: k141_1765_98 or k141_2090_5 or k141_2280_164 or k141_2643_9
   Rhea 34887, 34888; MetaNetX MNXR104327

240. L-serine transport via diffusion (extracellular to periplasm) (SERtex)
   L-Serine [extracellular space] ⇌ L-Serine [periplasm]
   Genes: k141_1765_98 or k141_2090_5 or k141_2280_164 or k141_2643_9
   Rhea 35031, 35032; MetaNetX MNXR104354

241. Shikimate transport via diffusion (extracellular to periplasm) (SKMtex)
   Shikimate [extracellular space] ⇌ Shikimate [periplasm]
   Genes: k141_1765_98 or k141_2090_5 or k141_2280_164 or k141_2643_9
   MetaNetX MNXR104394

242. Selenite transport via diffusion (extracellular to periplasm) (SLNTtex)
   Selenite [extracellular space] ⇌ Selenite [periplasm]
   Genes: k141_1765_98 or k141_2090_5 or k141_2280_164 or k141_2643_9
   Rhea 34891, 34892; MetaNetX MNXR104325

243. Sulfite transport via diffusion (extracellular to periplasm) (SO3tex)
   Sulfite [extracellular space] ⇌ Sulfite [periplasm]
   Genes: k141_1765_98 or k141_2090_5 or k141_2280_164 or k141_2643_9
   MetaNetX MNXR104460

244. Sulfate transport via diffusion (extracellular to periplasm) (SO4tex)
   Sulfate [extracellular space] ⇌ Sulfate [periplasm]
   Genes: k141_1765_98 or k141_2090_5 or k141_2280_164 or k141_2643_9
   Rhea 34983, 34984; MetaNetX MNXR104469

245. Spermidine transport via diffusion (extracellular to periplasm) (SPMDtex)
   Spermidine [extracellular space] ⇌ Spermidine [periplasm]
   Genes: k141_1765_98 or k141_2090_5 or k141_2280_164 or k141_2643_9
   Rhea 35039, 35040; MetaNetX MNXR104495

246. Succinate transport via diffusion (extracellular to periplasm) (SUCCtex)
   Succinate [extracellular space] ⇌ Succinate [periplasm]
   Genes: k141_1765_98 or k141_2090_5 or k141_2280_164 or k141_2643_9
   MetaNetX MNXR104619

247. Sucrose transport transport via diffusion (extracellular to periplasm) (SUCRtex)
   Sucrose [extracellular space] ⇌ Sucrose [periplasm]
   Genes: k141_1765_98 or k141_2090_5 or k141_2280_164 or k141_2643_9
   MetaNetX MNXR104641

248. Sucrose transport via permease (SUCtpp)
   Sucrose [periplasm] → Sucrose [cytosol]
   Genes: k141_2007_72
   MetaNetX MNXR104641

249. Sulfoaceate transport via diffusion (extracellular to periplasm) (SULFACtex)
   Sulfoacetate [extracellular space] ⇌ Sulfoacetate [periplasm]
   Genes: k141_1765_98 or k141_2090_5 or k141_2280_164 or k141_2643_9
   MetaNetX MNXR104646

250. D Tagatose transport via diffusion extracellular to periplasm (TAGtex)
   D-Tagatose [extracellular space] ⇌ D-Tagatose [periplasm]
   Genes: k141_1765_98 or k141_2090_5 or k141_2280_164 or k141_2643_9
   MetaNetX MNXR104707

251. D-tartrate transport via diffusion (extracellular to periplasm) (TARTRDtex)
   D-tartrate [extracellular space] ⇌ D-tartrate [periplasm]
   Genes: k141_1765_98 or k141_2090_5 or k141_2280_164 or k141_2643_9
   Rhea 35199, 35200; MetaNetX MNXR104722

252. Tartrate transport via diffusion (extracellular to periplasm) (TARTRtex)
   L-tartrate [extracellular space] ⇌ L-tartrate [periplasm]
   Genes: k141_1765_98 or k141_2090_5 or k141_2280_164 or k141_2643_9
   MetaNetX MNXR104724

253. Taurine transport via diffusion (extracellular to periplasm) (TAURtex)
   Taurine [extracellular space] ⇌ Taurine [periplasm]
   Genes: k141_1765_98 or k141_2090_5 or k141_2280_164 or k141_2643_9
   MetaNetX MNXR104733

254. Thiocyanate transport via diffusion (extracellular to periplasm) (TCYNTtex)
   Thiocyanate [extracellular space] ⇌ Thiocyanate [periplasm]
   Genes: k141_1765_98 or k141_2090_5 or k141_2280_164 or k141_2643_9
   MetaNetX MNXR104749

255. Tetrathionate transport via diffusion extracellular to periplasm (TETtex)
   Tetrathionate [extracellular space] ⇌ Tetrathionate [periplasm]
   Genes: k141_1765_98 or k141_2090_5 or k141_2280_164 or k141_2643_9
   MetaNetX MNXR104796

256. Thymidine transport via diffusion (extracellular to periplasm) (THMDtex)
   Thymidine [extracellular space] ⇌ Thymidine [periplasm]
   Genes: k141_1765_98 or k141_2090_5 or k141_2280_164 or k141_2643_9
   MetaNetX MNXR104821

257. Thiamine transport via diffusion (extracellular to periplasm) (THMtex)
   Thiamin [extracellular space] ⇌ Thiamin [periplasm]
   Genes: k141_1765_98 or k141_2090_5 or k141_2280_164 or k141_2643_9
   MetaNetX MNXR131128

258. Phospho-L-threonine transport via diffusion (extracellular to periplasm) (THRPtex)
   L-Threonine O-3-phosphate [extracellular space] ⇌ L-Threonine O-3-phosphate [periplasm]
   Genes: k141_1765_98 or k141_2090_5 or k141_2280_164 or k141_2643_9
   MetaNetX MNXR104845

259. L-threonine transport via diffusion (extracellular to periplasm) (THRtex)
   L-Threonine [extracellular space] ⇌ L-Threonine [periplasm]
   Genes: k141_1765_98 or k141_2090_5 or k141_2280_164 or k141_2643_9
   Rhea 35019, 35020; MetaNetX MNXR104852

260. Thymine transport via diffusion (extracellular to periplasm) (THYMtex)
   Thymine [extracellular space] ⇌ Thymine [periplasm]
   Genes: k141_1765_98 or k141_2090_5 or k141_2280_164 or k141_2643_9
   MetaNetX MNXR104853

261. Trimethylamine N-oxide transport via diffusion (extracellular to periplasm) (TMAOtex)
   Trimethylamine N-oxide [extracellular space] ⇌ Trimethylamine N-oxide [periplasm]
   Genes: k141_1765_98 or k141_2090_5 or k141_2280_164 or k141_2643_9
   MetaNetX MNXR104882

262. Trimethylamine transport via diffusion (extracellular to periplasm) (TMAtex)
   Trimethylamine [extracellular space] ⇌ Trimethylamine [periplasm]
   Genes: k141_1765_98 or k141_2090_5 or k141_2280_164 or k141_2643_9
   MetaNetX MNXR104884

263. Trehalose transport via diffusion (extracellular to periplasm) (TREtex)
   Trehalose [extracellular space] ⇌ Trehalose [periplasm]
   Genes: k141_1765_98 or k141_2090_5 or k141_2280_164 or k141_2643_9
   Rhea 17629, 17630; MetaNetX MNXR104933

264. L-tryptophan transport via diffusion (extracellular to periplasm) (TRPtex)
   L-Tryptophan [extracellular space] ⇌ L-Tryptophan [periplasm]
   Genes: k141_1765_98 or k141_2090_5 or k141_2280_164 or k141_2643_9
   MetaNetX MNXR104949

265. Thiosulfate transport via diffusion (extracellular to periplasm) (TSULtex)
   Thiosulfate [extracellular space] ⇌ Thiosulfate [periplasm]
   Genes: k141_1765_98 or k141_2090_5 or k141_2280_164 or k141_2643_9
   Rhea 32807, 32808; MetaNetX MNXR104966

266. Tetracycline transport via diffusion (extracellular to periplasm) (TTRCYCtex)
   Tetracycline [extracellular space] ⇌ Tetracycline [periplasm]
   Genes: k141_1765_98 or k141_2090_5 or k141_2280_164 or k141_2643_9
   Rhea 35239, 35240; MetaNetX MNXR104976

267. Tyramine transport via diffusion (extracellular to periplasm) (TYMtex)
   Tyramine [extracellular space] ⇌ Tyramine [periplasm]
   Genes: k141_1765_98 or k141_2090_5 or k141_2280_164 or k141_2643_9
   MetaNetX MNXR104985

268. Phopho-L-tyrosine transport via diffusion (extracellular to periplasm) (TYRPtex)
   Phosphotyrosine [extracellular space] ⇌ Phosphotyrosine [periplasm]
   Genes: k141_1765_98 or k141_2090_5 or k141_2280_164 or k141_2643_9
   MetaNetX MNXR104999

269. L-tyrosine transport via diffusion (extracellular to periplasm) (TYRtex)
   L-Tyrosine [extracellular space] ⇌ L-Tyrosine [periplasm]
   Genes: k141_1765_98 or k141_2090_5 or k141_2280_164 or k141_2643_9
   MetaNetX MNXR105002

270. UDP-N-acetyl-D-glucosamine transport via diffusion (extracellular to periplasm) (UACGAMtex)
   UDP-N-acetyl-D-glucosamine [extracellular space] ⇌ UDP-N-acetyl-D-glucosamine [periplasm]
   Genes: k141_1765_98 or k141_2090_5 or k141_2280_164 or k141_2643_9
   MetaNetX MNXR105021

271. UDP-N-acetyl-D-galactosamine transport via diffusion (extracellular to periplasm) (UDPACGALtex)
   UDP-N-acetyl-D-galactosamine [extracellular space] ⇌ UDP-N-acetyl-D-galactosamine [periplasm]
   Genes: k141_1765_98 or k141_2090_5 or k141_2280_164 or k141_2643_9
   MetaNetX MNXR105046

272. UDPgalactose transport via diffusion (extracellular to periplasm) (UDPGALtex)
   UDPgalactose [extracellular space] ⇌ UDPgalactose [periplasm]
   Genes: k141_1765_98 or k141_2090_5 or k141_2280_164 or k141_2643_9
   MetaNetX MNXR105061

273. UDP-D-glucuronate transport via diffusion (extracellular to periplasm) (UDPGLCURtex)
   UDP-D-glucuronate [extracellular space] ⇌ UDP-D-glucuronate [periplasm]
   Genes: k141_1765_98 or k141_2090_5 or k141_2280_164 or k141_2643_9
   MetaNetX MNXR105066

274. UDPglucose transport via diffusion (extracellular to periplasm) (UDPGtex)
   UDPglucose [extracellular space] ⇌ UDPglucose [periplasm]
   Genes: k141_1765_98 or k141_2090_5 or k141_2280_164 or k141_2643_9
   MetaNetX MNXR143086

275. UMP transport via diffusion (extracellular to periplasm) (UMPtex)
   UMP [extracellular space] ⇌ UMP [periplasm]
   Genes: k141_1765_98 or k141_2090_5 or k141_2280_164 or k141_2643_9
   Rhea 27926, 27927; MetaNetX MNXR105127

276. Uric acid transport (URATEtex)
   Urate [extracellular space] ⇌ Urate [periplasm]
   Genes: k141_1765_98 or k141_2090_5 or k141_2280_164 or k141_2643_9

277. Uracil transport via diffusion (extracellular to periplasm) (URAtex)
   Uracil [extracellular space] ⇌ Uracil [periplasm]
   Genes: k141_1765_98 or k141_2090_5 or k141_2280_164 or k141_2643_9
   Rhea 27318, 27319; MetaNetX MNXR105147

278. Urea transport via diffusion (extracellular to periplasm) (UREAtex)
   Urea [extracellular space] ⇌ Urea [periplasm]
   Genes: k141_1765_98 or k141_2090_5 or k141_2280_164 or k141_2643_9
   Rhea 32799, 32800; MetaNetX MNXR105156

279. L-valine transport via diffusion (extracellular to periplasm) (VALtex)
   L-Valine [extracellular space] ⇌ L-Valine [periplasm]
   Genes: k141_1765_98 or k141_2090_5 or k141_2280_164 or k141_2643_9
   Rhea 29703, 29704; MetaNetX MNXR105190

280. Xanthine transport via diffusion (extracellular to periplasm) (XANtex)
   Xanthine [extracellular space] ⇌ Xanthine [periplasm]
   Genes: k141_1765_98 or k141_2090_5 or k141_2280_164 or k141_2643_9
   MetaNetX MNXR105226

281. XMP transport via diffusion (extracellular to periplasm) (XMPtex)
   Xanthosine 5'-phosphate [extracellular space] ⇌ Xanthosine 5'-phosphate [periplasm]
   Genes: k141_1765_98 or k141_2090_5 or k141_2280_164 or k141_2643_9
   MetaNetX MNXR105231

282. Xanthosine transport via diffusion (extracellular to periplasm) (XTSNtex)
   Xanthosine [extracellular space] ⇌ Xanthosine [periplasm]
   Genes: k141_1765_98 or k141_2090_5 or k141_2280_164 or k141_2643_9
   MetaNetX MNXR105247

283. L-xylulose transport via diffusion (extracellular to periplasm) (XYLUtex)
   L-Xylulose [extracellular space] ⇌ L-Xylulose [periplasm]
   Genes: k141_1765_98 or k141_2090_5 or k141_2280_164 or k141_2643_9
   MetaNetX MNXR138931

284. D-xylose transport via diffusion (extracellular to periplasm) (XYLtex)
   D-Xylose [extracellular space] ⇌ D-Xylose [periplasm]
   Genes: k141_1765_98 or k141_2090_5 or k141_2280_164 or k141_2643_9
   MetaNetX MNXR105270

285. Zinc (Zn+2) transport via diffusion (extracellular to periplasm) (Zn2tex)
   Zinc [extracellular space] ⇌ Zinc [periplasm]
   Genes: k141_1765_98 or k141_2090_5 or k141_2280_164 or k141_2643_9
   Rhea 29351, 29352; MetaNetX MNXR105280